Carbon fixation pathways in prokaryotes - Salmonella enterica subsp. enterica serovar Enteritidis OLF-SE1-1019-1
KEGG pathway senl00720
Organism: Salmonella enterica subsp. enterica serovar Enteritidis OLF-SE1-1019-1 (Prokaryotes > Bacteria > Enterobacteria > Salmonella)
The steps and any description are KEGG's general ones. This genome's genes are matched to them by orthology.
Class: Metabolism > Energy metabolism

Carbon fixation is an important pathway for autotrophs living in various environments. Plants and cyanobacteria fix CO2 as organic compounds using solar energy mainly by the reductive pentose phosphate cycle (also called Calvin cycle, Calvin-Benson cycle, or Calvin-Benson-Bassham cycle). There are, at least, five additional carbon fixation pathways known to exist in autotrophic bacteria and archaea, which differ in reducing compounds, energy source, and oxygen sensitivity of enzymes. (i) The reductive citric acid cycle (Arnon-Buchanan cycle) is found in microaerophiles and anaerobes, such as green sulfur bacteria. In one complete turn of this cycle, four molecules of CO2 are fixed by the enzymes that are sensitive to oxygen, resulting in the production of one molecule of oxaloacetate, which is itself an intermediate of the cycle. (ii) The reductive acetyl-CoA pathway (Wood-Ljungdahl pathway) is found in strictly anaerobic bacteria and archaea (Proteobacteria, Planctomycetes, Spirochaetes, and Euryarchaeota), some of which are methane-forming. A bifunctional enzyme, carbon monoxide dehydrogenase/acetyl-CoA synthase, catalyzes the reactions from CO2 to CO and from CO2 to a methyl group, and then to generate acetyl-CoA. (iii) The 3-hydroxypropionate bicycle is found in some green non-sulphur bacteria of the family Chloroflexaceae. In one complete turn of this bicycle, three molecules of bicarbonate are converted into one molecule of pyruvate. In addition, this bicycle provides the secondary benefit of useful intermediates for biosynthesis: acetyl-CoA, glyoxylate, and succinyl-CoA. (iv) The hydroxypropionate-hydroxybutyrate cycle is found in aerobic Crenarchaeota, Acidianus, Metallosphaera, and Sulfolobales. Some of the intermediates and the carboxylation reactions are the same as in the 3-hydroxypropionate bicycle. One complete turn of this cycle generates two molecules of acetyl-CoA, one of which is reutilized in the the cycle and the other is removed for cell material biosynthesis. (v) The dicarboxylate-hydroxybutyrate cycle was named after its intermediates: succinate (a kind of dicarboxylate) and hydroxybutyrate. This cycle has been found only in Ignicoccus hospitals, a strictly anaerobic hyperthermophilic archaea. Recent genome study suggests that this cycle may exist in Desulfurococcales (to which Ignicoccus belongs) and Thermoproteales (a taxon close to the origin of archaea). The first half of the cycle, from acetyl-CoA to succinate-CoA, corresponds to the reductive citric acid cycle and the latter half of the cycle, from succinate-CoA to two molecules of acetyl-CoA, corresponds to the hydroxypropionate-hydroxybutyrate cycle.

Phosphate acetyltransferase-acetate kinase pathway, acetyl-CoA => acetate (module M00579, complete in this genome):
1. Acetyl-CoA <=> Acetyl phosphate. Acetyl-CoA + Orthophosphate <=> CoA + Acetyl phosphate (R00230, EC 2.3.1.8). Catalysed by phosphate acetyltransferase: IY59_12060.
2. Acetyl phosphate <=> Acetate. ATP + Acetate <=> ADP + Acetyl phosphate (R00315, EC 2.7.2.1). Catalysed by acetate kinase: IY59_12055.

Reductive citrate cycle (Arnon-Buchanan cycle) (module M00173, partly present):
1. Acetyl-CoA => Pyruvate. 2 Reduced ferredoxin + Acetyl-CoA + CO2 + 2 H+ <=> 2 Oxidized ferredoxin + Pyruvate + CoA (R01196, EC 1.2.7.1). Catalysed by pyruvate-ferredoxin/flavodoxin oxidoreductase: IY59_07420. Alternatively: Pyruvate + CoA + Oxidized flavodoxin <=> Acetyl-CoA + CO2 + Reduced flavodoxin (R10866, EC 1.2.8.1). Catalysed by pyruvate-ferredoxin/flavodoxin oxidoreductase: IY59_07420.
2. Pyruvate => Phosphoenolpyruvate. ATP + Pyruvate + H2O <=> AMP + Phosphoenolpyruvate + Orthophosphate (R00199, EC 2.7.9.2). Catalysed by pyruvate, water dikinase: IY59_08970.
3. Phosphoenolpyruvate => Oxaloacetate. Orthophosphate + Oxaloacetate <=> H2O + Phosphoenolpyruvate + CO2 (R00345, EC 4.1.1.31). Catalysed by phosphoenolpyruvate carboxylase: IY59_20725.
4. Oxaloacetate => (S)-Malate. (S)-Malate + NAD+ <=> Oxaloacetate + NADH + H+ (R00342, EC 1.1.1.37). Catalysed by malate dehydrogenase: IY59_16875.
5. (S)-Malate <=> Fumarate. (S)-Malate <=> Fumarate + H2O (R01082, EC 4.2.1.2). Catalysed by fumarate hydratase D: IY59_08780; fumarate hydratase, class I: IY59_08375, IY59_21570; fumarate hydratase subunit alpha: IY59_03735; fumarate hydratase subunit beta: IY59_03730; fumarate hydratase, class II: fumC (IY59_08370).
6. Fumarate <=> Succinate. Quinone + Succinate <=> Hydroquinone + Fumarate (R02164, EC 1.3.5.1). Catalysed by succinate dehydrogenase flavoprotein subunit: sdhA (IY59_03580); succinate dehydrogenase iron-sulfur subunit: sdhB (IY59_03585); succinate dehydrogenase cytochrome b subunit: sdhC (IY59_03570); succinate dehydrogenase membrane anchor subunit: sdhD (IY59_03575); succinate dehydrogenase flavoprotein subunit: IY59_21790; succinate dehydrogenase iron-sulfur subunit: IY59_21785; succinate dehydrogenase subunit C: IY59_21780; succinate dehydrogenase subunit D: IY59_21775.
7. Succinate => Succinyl-CoA. ATP + Succinate + CoA <=> ADP + Orthophosphate + Succinyl-CoA (R00405, EC 6.2.1.5). Catalysed by succinyl-CoA synthetase alpha subunit: IY59_03605; succinyl-CoA synthetase beta subunit: sucC (IY59_03600).
8. Succinyl-CoA => 2-Oxoglutarate. Reaction R01197. No gene is listed for this step.
9. 2-Oxoglutarate => Isocitrate. Isocitrate + NADP+ <=> 2-Oxoglutarate + CO2 + NADPH + H+ (R00267, EC 1.1.1.42). Catalysed by isocitrate dehydrogenase: IY59_09640.
10. Isocitrate => cis-Aconitate. Isocitrate <=> cis-Aconitate + H2O (R01900, EC 4.2.1.3). Catalysed by aconitate hydratase: IY59_06975; aconitate hydratase 2 / 2-methylisocitrate dehydratase: IY59_00830.
11. cis-Aconitate => Citrate. Citrate <=> cis-Aconitate + H2O (R01325, EC 4.2.1.3). Catalysed by aconitate hydratase: IY59_06975; aconitate hydratase 2 / 2-methylisocitrate dehydratase: IY59_00830.
12. Citrate => (3S)-Citryl-CoA. Reaction R01322. No gene is listed for this step.
13. (3S)-Citryl-CoA => Oxaloacetate + Acetyl-CoA. Reaction R00354. No gene is listed for this step.

Further reactions:
  Acetyl-CoA => Malonyl-CoA. ATP + Acetyl-CoA + HCO3- <=> ADP + Orthophosphate + Malonyl-CoA (R00742, EC 6.4.1.2). Catalysed by acetyl-CoA carboxylase, biotin carboxylase subunit: IY59_16990; acetyl-CoA carboxylase carboxyl transferase subunit alpha: IY59_01210; acetyl-CoA carboxylase carboxyl transferase subunit beta: IY59_12215; acetyl-CoA carboxylase biotin carboxyl carrier protein: IY59_16985.
  3-Methylfumaryl-CoA => (3S)-Citramalyl-CoA. 3-Methylfumaryl-CoA + H2O <=> (3S)-Citramalyl-CoA (R09282, EC 4.2.1.153). Catalysed by 3-methylfumaryl-CoA hydratase: IY59_04225.
  Acetoacetyl-CoA => Acetyl-CoA. 2 Acetyl-CoA <=> CoA + Acetoacetyl-CoA (R00238, EC 2.3.1.9). Catalysed by acetyl-CoA C-acetyltransferase: IY59_15145.
  CO2 => Formate. CO2 + Hydrogen <=> Formate (R12754, EC 1.17.98.5). Catalysed by formate dehydrogenase (hydrogenase) / hydrogen-dependent carbon dioxide reductase: IY59_21480, IY59_21485.
  10-Formyltetrahydrofolate => 5,10-Methenyltetrahydrofolate. 5,10-Methenyltetrahydrofolate + H2O <=> 10-Formyltetrahydrofolate + H+ (R01655, EC 3.5.4.9). Catalysed by methylenetetrahydrofolate dehydrogenase (NADP+) / methenyltetrahydrofolate cyclohydrolase: IY59_02715.
  5,10-Methenyltetrahydrofolate => 5,10-Methylenetetrahydrofolate. 5,10-Methylenetetrahydrofolate + NADP+ <=> 5,10-Methenyltetrahydrofolate + NADPH (R01220, EC 1.5.1.5). Catalysed by methylenetetrahydrofolate dehydrogenase (NADP+) / methenyltetrahydrofolate cyclohydrolase: IY59_02715.
  5,10-Methylenetetrahydrofolate => 5-Methyltetrahydrofolate. 5-Methyltetrahydrofolate + NAD+ <=> 5,10-Methylenetetrahydrofolate + NADH + H+ (R07168, EC 1.5.1.54). Catalysed by methylenetetrahydrofolate reductase (NADH): metF (IY59_20660).
  Acetate => Acetyl-CoA. ATP + Acetate + CoA <=> AMP + Diphosphate + Acetyl-CoA (R00235, EC 6.2.1.1). Catalysed by acetyl-CoA synthetase: IY59_21425.

Modules complete in this genome:
  Phosphate acetyltransferase-acetate kinase pathway, acetyl-CoA => acetate (M00579)
